mycolyl-arabinogalactan-peptidoglycan complex biosynthesis in Diaphorobacter nitroreducens
Subsystem of Diaphorobacter-nitroreducens (paromita98/RECONSTRUCTION-OF-GENOME-SCALE-METABOLIC-MODEL), a genome-scale metabolic model of Diaphorobacter nitroreducens. It holds 3 reactions and 1 gene.

1. UDPglucose 4-epimerase (rxn00214_c0), EC 5.1.3.2
   UDP-glucose ⇌ UDP-galactose  (cytosol)
   Genes: NZ_CP016278_1_2403929_2402934

2. UDP-N-acetyl-D-glucosamine 4-epimerase (rxn00295_c0), EC 5.1.3.2
   UDP-N-acetylglucosamine ⇌ UDP-N-acetyl-D-galactosamine  (cytosol)
   Genes: NZ_CP016278_1_2403929_2402934

3. dTDPglucose 4-epimerase (rxn02138_c0), EC 5.1.3.2
   dTDPglucose ⇌ dTDP-galactose  (cytosol)
   Genes: NZ_CP016278_1_2403929_2402934